One subsystem of R_gnavus (DriesClose/Validation-PaRMMoSaHN), a genome-scale metabolic model of an organism or community that the file does not name: 4 reactions and 1 gene.

reaction | equation | compartment | EC | gene rule | PMID
alpha-ribazole 5-phosphate phosphatase | H2O + alpha-Ribazole 5'-phosphate → Phosphate + alpha-Ribazole | cytosol | 3.1.3.73 | - | -
Adenosylcobalamin 5'-phosphate synthase | alpha-Ribazole + Adenosylcobinamide-GDP ⇌ H+ + GMP + Calomide | cytosol | 2.7.8.26 | BPNJPA_05185 | -
adenosylcobinamide-GDP ribazoletransferase | Adenosylcobinamide-GDP + N1-(5-Phospho-alpha-D-ribosyl)-5-hydroxybenzimidazole → H+ + GMP + Coalpha-[alpha-(5-hydroxybenzimidazolyl)]-Cobeta-adenosylcobamide 5'-phosphate | cytosol | 2.7.8.26 | BPNJPA_05185 | -
adenosylcobalamin/?-ribazole phosphatase | H2O + Coalpha-[alpha-(5-hydroxybenzimidazolyl)]-Cobeta-adenosylcobamide 5'-phosphate → Phosphate + Coalpha-[alpha-(5-hydroxybenzimidazolyl)]-Cobeta-adenosylcobamide | cytosol | 3.1.3.73 | - | -

Subsystem: phenyl adenosylcobamide biosynthesis from adenosylcobinamide-GDP